Transport, extracellular in Bacillus cereus NVH0597 99 (part 1 of 2)
Subsystem of AGORA2 Bacillus cereus NVH0597 99, a genome-scale metabolic model of Bacillus cereus NVH0597 99, version 2.01. It holds 192 reactions and 205 genes.

1. meso-2,6-Diaminoheptanedioate transport via proton symport, reversible
   meso-2,6-Diaminoheptanedioate [extracellular space] + H+ [extracellular space] <-> meso-2,6-Diaminoheptanedioate [cytosol] + H+ [cytosol]

2. 2-Hydroxyphenylacetate transport in via proton symport reversible
   2-Hydroxyphenylacetate [extracellular space] + H+ [extracellular space] <-> 2-Hydroxyphenylacetate [cytosol] + H+ [cytosol]

3. 2-Oxobutanoate transport via proton symport, reversible
   2-Oxobutanoate [extracellular space] + H+ [extracellular space] <-> 2-Oxobutanoate [cytosol] + H+ [cytosol]

4. 3-Hydroxyphenylacetate transport in via proton symport reversible
   3-Hydroxyphenylacetate [extracellular space] + H+ [extracellular space] <-> 3-Hydroxyphenylacetate [cytosol] + H+ [cytosol]

5. (3,4-dihydroxyphenyl)acetate transport in via proton symport reversible
   (3,4-dihydroxyphenyl)acetate [extracellular space] + H+ [extracellular space] <-> (3,4-dihydroxyphenyl)acetate [cytosol] + H+ [cytosol]

6. 5-aminosalicylic acid permease
   5-Aminosalicylic Acid (Mesalamine) [extracellular space] <-> 5-Aminosalicylic Acid (Mesalamine) [cytosol]

7. 5-Fluorouracil transport via Faciliated Diffusion
   5-Fluorouracil [extracellular space] <-> 5-Fluorouracil [cytosol]
   Genes: 451707.4.2279.peg or 451707.4.2280.peg

8. Transport of 4-Aminobutyrate  via Proton Symport, Reversible
   4-Aminobutanoate [extracellular space] + H+ [extracellular space] <-> 4-Aminobutanoate [cytosol] + H+ [cytosol]
   Genes: BC059799_RS06635
   MetaNetX MNXR94994

9. N-Acetyl-5-Aminosalicylic Acid permease
   N-Acetyl-5-Aminosalicylic Acid [cytosol] <-> N-Acetyl-5-Aminosalicylic Acid [extracellular space]

10. Acetoacetate Transport via Proton Symport
   Acetoacetate [extracellular space] + H+ [extracellular space] <-> Acetoacetate [cytosol] + H+ [cytosol]
   Genes: BC059799_RS04420
   MetaNetX MNXR95207

11. Acetaldehyde Reversible Transport
   Acetaldehyde [extracellular space] <-> Acetaldehyde [cytosol]
   MetaNetX MNXR95212

12. N-Acetyl-D-glucosamine transport via PEP:Pyr PTS, EC 2.7.1.69
   N-acetyl-D-glucosamine [extracellular space] + Phosphoenolpyruvate [cytosol] -> N-acetyl-D-glucosamine 6-phosphate(2-) [cytosol] + Pyruvate [cytosol]
   Genes: BC059799_RS15490 and BC059799_RS08025 and unknown gene and BC059799_RS15490
   MetaNetX MNXR81468

13. Transport of Pyruvate Reversible via Proton Symport
   H+ [extracellular space] + Pyruvate [extracellular space] <-> H+ [cytosol] + Pyruvate [cytosol]

14. N-Acetylisoniazid permease
   N-Acetylisoniazid [cytosol] <-> N-Acetylisoniazid [extracellular space]

15. R acetoin diffusion
   (R)-Acetoin [extracellular space] <-> (R)-Acetoin [cytosol]

16. acetate transporter
   Acetate [extracellular space] <-> Acetate [cytosol]

17. Adenosine Transport Cnt3
   Adenosine [extracellular space] + H+ [extracellular space] <-> Adenosine [cytosol] + H+ [cytosol]
   Genes: BC059799_RS11630
   MetaNetX MNXR491

18. L-alanyl-L-aspartate transport via ABC system
   L-alanyl-L-aspartate [extracellular space] + ATP [cytosol] + H2O [cytosol] -> ADP [cytosol] + L-alanyl-L-aspartate [cytosol] + H+ [cytosol] + phosphate [cytosol]
   Genes: (BC059799_RS20360 or BC059799_RS00200) or (BC059799_RS00210 or BC059799_RS20150 or BC059799_RS02195 or BC059799_RS14595 or BC059799_RS14045 or BC059799_RS20350) or (BC059799_RS20355 or BC059799_RS20155 or BC059799_RS24225 or BC059799_RS00205) or (BC059799_RS20810 or BC059799_RS25410 or BC059799_RS20195 or BC059799_RS01995 or BC059799_RS24245 or BC059799_RS05845 or BC059799_RS25240 or BC059799_RS20980 or BC059799_RS20340 or BC059799_RS13320 or BC059799_RS00220 or BC059799_RS20165 or BC059799_RS20190 or BC059799_RS05850 or BC059799_RS05855)
   MetaNetX MNXR66728

19. L-alanyl-L-glutamine transport via ABC system
   L-alanyl-L-glutamine [extracellular space] + ATP [cytosol] + H2O [cytosol] -> ADP [cytosol] + L-alanyl-L-glutamine [cytosol] + H+ [cytosol] + phosphate [cytosol]
   Genes: (BC059799_RS20360 or BC059799_RS00200) or (BC059799_RS20150 or BC059799_RS00210 or BC059799_RS02195 or BC059799_RS20350 or BC059799_RS14595 or BC059799_RS14045) or (BC059799_RS20355 or BC059799_RS20155 or BC059799_RS00205 or BC059799_RS24225) or (BC059799_RS25410 or BC059799_RS20810 or BC059799_RS20195 or BC059799_RS24245 or BC059799_RS01995 or BC059799_RS05845 or BC059799_RS25240 or BC059799_RS20980 or BC059799_RS20340 or BC059799_RS00220 or BC059799_RS13320 or BC059799_RS20165 or BC059799_RS05850 or BC059799_RS20190 or BC059799_RS05855)
   MetaNetX MNXR66733

20. L-alanyl-L-glutamate transport via ABC system
   L-alanyl-L-glutamate [extracellular space] + ATP [cytosol] + H2O [cytosol] -> ADP [cytosol] + L-alanyl-L-glutamate [cytosol] + H+ [cytosol] + phosphate [cytosol]
   Genes: (BC059799_RS00200 or BC059799_RS20360) or (BC059799_RS02195 or BC059799_RS14045 or BC059799_RS14595 or BC059799_RS20350 or BC059799_RS20150 or BC059799_RS00210) or (BC059799_RS20155 or BC059799_RS20355 or BC059799_RS00205 or BC059799_RS24225) or (BC059799_RS05855 or BC059799_RS05850 or BC059799_RS20190 or BC059799_RS20165 or BC059799_RS13320 or BC059799_RS00220 or BC059799_RS20340 or BC059799_RS20980 or BC059799_RS25240 or BC059799_RS05845 or BC059799_RS24245 or BC059799_RS01995 or BC059799_RS20195 or BC059799_RS20810 or BC059799_RS25410)
   MetaNetX MNXR27782

21. L-alanylglycine transport via ABC system
   L-alanylglycine [extracellular space] + ATP [cytosol] + H2O [cytosol] -> ADP [cytosol] + L-alanylglycine [cytosol] + H+ [cytosol] + phosphate [cytosol]
   Genes: (BC059799_RS20360 or BC059799_RS00200) or (BC059799_RS20150 or BC059799_RS00210 or BC059799_RS14595 or BC059799_RS20350 or BC059799_RS14045 or BC059799_RS02195) or (BC059799_RS24225 or BC059799_RS00205 or BC059799_RS20355 or BC059799_RS20155) or (BC059799_RS05855 or BC059799_RS05850 or BC059799_RS20190 or BC059799_RS20165 or BC059799_RS13320 or BC059799_RS00220 or BC059799_RS20340 or BC059799_RS20980 or BC059799_RS25240 or BC059799_RS05845 or BC059799_RS24245 or BC059799_RS01995 or BC059799_RS20195 or BC059799_RS20810 or BC059799_RS25410)
   MetaNetX MNXR66734

22. L-alanyl-L-histidine transport via ABC system
   L-alanyl-L-histidine [extracellular space] + ATP [cytosol] + H2O [cytosol] -> ADP [cytosol] + L-alanyl-L-histidine [cytosol] + H+ [cytosol] + phosphate [cytosol]
   Genes: (BC059799_RS20360 or BC059799_RS00200) or (BC059799_RS14595 or BC059799_RS14045 or BC059799_RS20350 or BC059799_RS02195 or BC059799_RS20150 or BC059799_RS00210) or (BC059799_RS24225 or BC059799_RS00205 or BC059799_RS20155 or BC059799_RS20355) or (BC059799_RS24245 or BC059799_RS01995 or BC059799_RS20195 or BC059799_RS20810 or BC059799_RS25410 or BC059799_RS05855 or BC059799_RS05850 or BC059799_RS20190 or BC059799_RS20165 or BC059799_RS13320 or BC059799_RS00220 or BC059799_RS20340 or BC059799_RS20980 or BC059799_RS25240 or BC059799_RS05845)
   MetaNetX MNXR66735

23. L-alanyl-L-leucine transport via ABC system
   L-alanyl-L-leucine [extracellular space] + ATP [cytosol] + H2O [cytosol] -> ADP [cytosol] + L-alanyl-L-leucine [cytosol] + H+ [cytosol] + phosphate [cytosol]
   Genes: (BC059799_RS20360 or BC059799_RS00200) or (BC059799_RS02195 or BC059799_RS14045 or BC059799_RS14595 or BC059799_RS20350 or BC059799_RS00210 or BC059799_RS20150) or (BC059799_RS00205 or BC059799_RS24225 or BC059799_RS20355 or BC059799_RS20155) or (BC059799_RS05845 or BC059799_RS25240 or BC059799_RS20980 or BC059799_RS20340 or BC059799_RS00220 or BC059799_RS13320 or BC059799_RS20165 or BC059799_RS20190 or BC059799_RS05850 or BC059799_RS05855 or BC059799_RS20810 or BC059799_RS25410 or BC059799_RS20195 or BC059799_RS01995 or BC059799_RS24245)
   MetaNetX MNXR66736

24. L-alanyl-L-threonine transport via ABC system
   L-alanyl-L-threonine [extracellular space] + ATP [cytosol] + H2O [cytosol] -> ADP [cytosol] + L-alanyl-L-threonine [cytosol] + H+ [cytosol] + phosphate [cytosol]
   Genes: (BC059799_RS00200 or BC059799_RS20360) or (BC059799_RS02195 or BC059799_RS20350 or BC059799_RS14595 or BC059799_RS14045 or BC059799_RS20150 or BC059799_RS00210) or (BC059799_RS00205 or BC059799_RS24225 or BC059799_RS20155 or BC059799_RS20355) or (BC059799_RS25240 or BC059799_RS20980 or BC059799_RS05845 or BC059799_RS00220 or BC059799_RS13320 or BC059799_RS20340 or BC059799_RS05850 or BC059799_RS20190 or BC059799_RS20165 or BC059799_RS05855 or BC059799_RS25410 or BC059799_RS20810 or BC059799_RS01995 or BC059799_RS24245 or BC059799_RS20195)
   MetaNetX MNXR79909

25. L-alanine transport in via proton symport
   L-alanine [extracellular space] + H+ [extracellular space] -> L-alanine [cytosol] + H+ [cytosol]

26. Alanine-Sodium symporter
   L-alanine [extracellular space] + Sodium [extracellular space] <-> L-alanine [cytosol] + Sodium [cytosol]
   Genes: BC059799_RS12395 or BC059799_RS16680 or BC059799_RS23740 or BC059799_RS12400 or BC059799_RS24335
   MetaNetX MNXR637

27. arbutin transport via PEP:Pyr PTS
   Arbutin [extracellular space] + Phosphoenolpyruvate [cytosol] -> Arbutin 6-phosphate [cytosol] + Pyruvate [cytosol]
   Genes: unknown genes and BC059799_RS08025 and unknown genes
   MetaNetX MNXR27756

28. L arginine transport in via proton symport
   L-arginine [extracellular space] + H+ [extracellular space] -> L-arginine [cytosol] + H+ [cytosol]
   Genes: BC059799_RS25580 or BC059799_RS24310 or BC059799_RS02645 or BC059799_RS15450
   MetaNetX MNXR786

29. Y+Lat2 Utilized Transport
   L-arginine [extracellular space] + Ornithine [cytosol] <-> L-arginine [cytosol] + Ornithine [extracellular space]
   Genes: BC059799_RS00305 or BC059799_RS14535 or BC059799_RS12035 or BC059799_RS23220
   MetaNetX MNXR30738

30. arsenobetaine transport in via ABC system
   Arsenobetaine [extracellular space] + ATP [cytosol] + H2O [cytosol] -> ADP [cytosol] + Arsenobetaine [cytosol] + H+ [cytosol] + phosphate [cytosol]
   Genes: (BC059799_RS14540 or BC059799_RS23540) and (BC059799_RS14545 or BC059799_RS23535) and (BC059799_RS14540 or BC059799_RS23530)
   MetaNetX MNXR79898

31. arsenobetaine transport in via proton symport
   Arsenobetaine [extracellular space] + H+ [extracellular space] <-> Arsenobetaine [cytosol] + H+ [cytosol]
   Genes: BC059799_RS11610 or BC059799_RS21560
   MetaNetX MNXR79899

32. L-asparagine reversible transport via proton symport
   L-asparagine [extracellular space] + H+ [extracellular space] <-> L-asparagine [cytosol] + H+ [cytosol]
   MetaNetX MNXR849

33. arsenite transport via diffusion
   arsenite [extracellular space] <-> arsenite [cytosol]
   Genes: BC059799_RS11695 or BC059799_RS17440 or BC059799_RS05250
   MetaNetX MNXR854

34. Arsenate transport via permease
   arsenate [extracellular space] <-> arsenate [cytosol]
   Genes: BC059799_RS11695 or BC059799_RS17440 or BC059799_RS05250
   MetaNetX MNXR66725

35. L-aspartate reversible transport via proton symport
   L-aspartate [extracellular space] + H+ [extracellular space] <-> L-aspartate [cytosol] + H+ [cytosol]
   Genes: BC059799_RS27635 or BC059799_RS21120
   MetaNetX MNXR873

36. Transport of (R)-3-hydroxybutanoate [extraorganism-cytosol](passive)
   (R)-3-hydroxybutyrate [extracellular space] <-> (R)-3-hydroxybutyrate [cytosol]
   Genes: BC059799_RS12470
   MetaNetX MNXR29431

37. R R butanediol transport inout via diffusion reversible
   R R 2 3 Butanediol [cytosol] <-> R R 2 3 Butanediol [extracellular space]

38. Biotin transport via ABC system
   ATP [cytosol] + Biotin [extracellular space] + H2O [cytosol] -> ADP [cytosol] + Biotin [cytosol] + H+ [cytosol] + phosphate [cytosol]
   Genes: BC059799_RS06060 or BC059799_RS17410
   MetaNetX MNXR27598

39. butanesulfonate transport via ABC system
   ATP [cytosol] + butanesulfonate [extracellular space] + H2O [cytosol] -> ADP [cytosol] + butanesulfonate [cytosol] + H+ [cytosol] + phosphate [cytosol]
   Genes: BC059799_RS26685 and BC059799_RS26675 and BC059799_RS26680
   MetaNetX MNXR55116

40. Butyrate Transport via Proton Symport, Reversible
   Butyrate [extracellular space] + H+ [extracellular space] <-> Butyrate [cytosol] + H+ [cytosol]
   Genes: BC059799_RS04420
   MetaNetX MNXR96353

41. Benzamide transport via proton symport
   Benzamide [extracellular space] + H+ [extracellular space] <-> Benzamide [cytosol] + H+ [cytosol]

42. beta-glucuronidase reaction product export Benzoate
   benzoate [cytosol] -> benzoate [extracellular space]

43. Calcium transport via proton antiport, irreversible
   calcium(2+) [extracellular space] + H+ [cytosol] -> calcium(2+) [cytosol] + H+ [extracellular space]
   Genes: WP_001990595.1 or BC059799_RS15390
   MetaNetX MNXR1036

44. cadmium transport out via ABC system, EC 3.6.3.3, 3.6.3.46
   ATP [cytosol] + Cadmium [cytosol] + H2O [cytosol] -> ADP [cytosol] + Cadmium [extracellular space] + H+ [cytosol] + phosphate [cytosol]
   Genes: BC059799_RS15345 or BC059799_RS06660
   MetaNetX MNXR19981

45. cadmium transport out via antiport, reversible
   Cadmium [cytosol] + H+ [extracellular space] + potassium [extracellular space] <-> Cadmium [extracellular space] + H+ [cytosol] + potassium [cytosol]
   Genes: BC059799_RS08685
   MetaNetX MNXR79902

46. potassium transport via uniport reversible (facilitated diffusion)
   potassium [extracellular space] <-> potassium [cytosol]
   MetaNetX MNXR3189

47. potassium proton antiporter irreversible
   H+ [extracellular space] + potassium [cytosol] -> H+ [cytosol] + potassium [extracellular space]
   Genes: BC059799_RS17920 or BC059799_RS17965 or BC059799_RS07645

48. H+/K+ Gastric/Non-Gastric P-ATPase And ABC ATPase, EC 3.6.3.10, 3.6.3.12
   ATP [cytosol] + H2O [cytosol] + potassium [extracellular space] -> ADP [cytosol] + H+ [extracellular space] + potassium [cytosol] + phosphate [cytosol]
   Genes: BC059799_RS02460 or BC059799_RS02465 or BC059799_RS02455
   MetaNetX MNXR100657

49. Zinc transport out via antiport
   H+ [extracellular space] + potassium [extracellular space] + Zinc [cytosol] <-> H+ [cytosol] + potassium [cytosol] + Zinc [extracellular space]
   Genes: BC059799_RS08685
   MetaNetX MNXR27629

50. zinc transport via ABC system, EC 3.6.3.5
   ATP [cytosol] + H2O [cytosol] + Zinc [extracellular space] -> ADP [cytosol] + H+ [cytosol] + phosphate [cytosol] + Zinc [cytosol]
   Genes: BC059799_RS23240 and BC059799_RS13350 and BC059799_RS23245
   MetaNetX MNXR5385

51. cellobiose transport via PEPPyr PTS
   cellobiose [extracellular space] + Phosphoenolpyruvate [cytosol] -> 6-Phospho-beta-D-glucosyl-(1,4)-D-glucose [cytosol] + Pyruvate [cytosol]
   Genes: ((BC059799_RS02240 or BC059799_RS11765 or BC059799_RS11790) and (BC059799_RS11795 or BC059799_RS02250 or BC059799_RS11770)) or (BC059799_RS02245 or BC059799_RS11785 or BC059799_RS11760)
   MetaNetX MNXR66727

52. L-cysteinylglycine transport via ABC system
   ATP [cytosol] + L-cysteinylglycine [extracellular space] + H2O [cytosol] -> ADP [cytosol] + L-cysteinylglycine [cytosol] + H+ [cytosol] + phosphate [cytosol]
   Genes: (BC059799_RS20360 or BC059799_RS00200) or (BC059799_RS02195 or BC059799_RS20350 or BC059799_RS14595 or BC059799_RS14045 or BC059799_RS00210 or BC059799_RS20150) or (BC059799_RS24225 or BC059799_RS00205 or BC059799_RS20355 or BC059799_RS20155) or (BC059799_RS05845 or BC059799_RS20980 or BC059799_RS25240 or BC059799_RS20340 or BC059799_RS00220 or BC059799_RS13320 or BC059799_RS20165 or BC059799_RS05850 or BC059799_RS20190 or BC059799_RS05855 or BC059799_RS25410 or BC059799_RS20810 or BC059799_RS20195 or BC059799_RS24245 or BC059799_RS01995)
   MetaNetX MNXR1130

53. choline transport via proton symport, reversible
   Choline [extracellular space] + H+ [extracellular space] <-> Choline [cytosol] + H+ [cytosol]
   Genes: BC059799_RS19335
   MetaNetX MNXR1146

54. citrate transport in via proton symport
   Citrate [extracellular space] + H+ [extracellular space] -> Citrate [cytosol] + H+ [cytosol]

55. CO2 Transporter via Diffusion
   CO2 [extracellular space] <-> CO2 [cytosol]
   MetaNetX MNXR96810

56. cobalt transport in/out via permease (no H+)
   Co2+ [cytosol] <-> Co2+ [extracellular space]
   Genes: WP_002003436.1 or BC059799_RS08245 or BC059799_RS13275 or BC059799_RS03375
   MetaNetX MNXR82021

57. Crotono-betaine ABC transport
   ATP [cytosol] + crotonobetaine [extracellular space] + H2O [cytosol] -> ADP [cytosol] + crotonobetaine [cytosol] + H+ [cytosol] + phosphate [cytosol]
   Genes: (BC059799_RS14540 or BC059799_RS23540) and (BC059799_RS14545 or BC059799_RS23535) and (BC059799_RS14540 or BC059799_RS23530)
   MetaNetX MNXR1315

58. L-cysteine reversible transport via proton symport
   L-cysteine [extracellular space] + H+ [extracellular space] <-> L-cysteine [cytosol] + H+ [cytosol]

59. Cytidine Transport in via Proton Symport, Reversible
   Cytidine [extracellular space] + H+ [extracellular space] <-> Cytidine [cytosol] + H+ [cytosol]
   Genes: BC059799_RS11630
   MetaNetX MNXR1379

60. deoxyadenosine transport in via proton symport reversible
   2-deoxyadenosine [extracellular space] + H+ [extracellular space] <-> 2-deoxyadenosine [cytosol] + H+ [cytosol]
   Genes: BC059799_RS11630 and unknown gene
   MetaNetX MNXR1406

61. deoxycytidine transport in via proton symport reversible
   Deoxycytidine [extracellular space] + H+ [extracellular space] <-> Deoxycytidine [cytosol] + H+ [cytosol]
   Genes: BC059799_RS11630
   MetaNetX MNXR1480

62. Dextrin uptake via ABC transporter
   ATP [cytosol] + Dextrin [extracellular space] + H2O [cytosol] -> ADP [cytosol] + Dextrin [cytosol] + H+ [cytosol] + phosphate [cytosol]

63. Gemcitabine (2,2-difluorodeoxycytidine) Purine nucleoside ABC transporter
   ATP [cytosol] + Gemcitabine [extracellular space] + H2O [cytosol] -> ADP [cytosol] + Gemcitabine [cytosol] + H+ [cytosol] + phosphate [cytosol]

64. 2,2-Difluorodeoxyuridine export
   2,2-Difluorodeoxyuridine [cytosol] -> 2,2-Difluorodeoxyuridine [extracellular space]

65. deoxyguanosine transport in via proton symport
   Deoxyguanosine [extracellular space] + H+ [extracellular space] -> Deoxyguanosine [cytosol] + H+ [cytosol]
   Genes: BC059799_RS11630
   MetaNetX MNXR1529

66. deoxyinosine transport in via proton symport
   Deoxyinosine [extracellular space] + H+ [extracellular space] -> Deoxyinosine [cytosol] + H+ [cytosol]
   Genes: BC059799_RS11630
   MetaNetX MNXR1603

67. Deoxyribose transport via ABC system
   ATP [cytosol] + 2-deoxy-D-ribose [extracellular space] + H2O [cytosol] -> ADP [cytosol] + 2-deoxy-D-ribose [cytosol] + H+ [cytosol] + phosphate [cytosol]
   Genes: BC059799_RS24190 and BC059799_RS24185 and BC059799_RS24195 and BC059799_RS24180
   MetaNetX MNXR53371

68. deoxyuridine transport in via proton symport
   Deoxyuridine [extracellular space] + H+ [extracellular space] -> Deoxyuridine [cytosol] + H+ [cytosol]
   Genes: BC059799_RS11630
   MetaNetX MNXR1815

69. D-Lactate Transport via Proton Symport
   H+ [extracellular space] + D-lactate [extracellular space] <-> H+ [cytosol] + D-lactate [cytosol]
   MetaNetX MNXR97838

70. ethanesulfonate transport via ABC system
   ATP [cytosol] + ethanesulfonate [extracellular space] + H2O [cytosol] -> ADP [cytosol] + ethanesulfonate [cytosol] + H+ [cytosol] + phosphate [cytosol]
   Genes: BC059799_RS26680 and BC059799_RS26675 and BC059799_RS26685
   MetaNetX MNXR68817

71. ethanol reversible transport via proton symport
   Ethanol [extracellular space] + H+ [extracellular space] <-> Ethanol [cytosol] + H+ [cytosol]

72. 5-fluorocytosine transport via Faciliated Diffusion
   5-Fluorocytosine [extracellular space] <-> 5-Fluorocytosine [cytosol]
   Genes: 451707.4.2279.peg or 451707.4.2280.peg

73. iron (II) transport via ABC system
   ATP [cytosol] + Fe2+ [extracellular space] + H2O [cytosol] -> ADP [cytosol] + Fe2+ [cytosol] + H+ [cytosol] + phosphate [cytosol]
   Genes: BC059799_RS25535 or BC059799_RS22235 or BC059799_RS25530
   MetaNetX MNXR2211

74. iron (III) transport via ABC system, EC 3.6.3.30
   ATP [cytosol] + Fe3+ [extracellular space] + H2O [cytosol] -> ADP [cytosol] + Fe3+ [cytosol] + H+ [cytosol] + phosphate [cytosol]
   MetaNetX MNXR2227

75. Ferrichrome transport via ABC module
   ATP [cytosol] + Ferrichrome [extracellular space] + H2O [cytosol] -> ADP [cytosol] + Ferrichrome [cytosol] + H+ [cytosol] + phosphate [cytosol]
   Genes: unknown genes and (BC059799_RS15015 or BC059799_RS19630) and unknown gene
   MetaNetX MNXR2233

76. formate transport in via proton symport
   Formate [extracellular space] + H+ [extracellular space] <-> Formate [cytosol] + H+ [cytosol]
   Genes: BC059799_RS05765 or BC059799_RS06650
   MetaNetX MNXR2278

77. D-fructose transport via PEP:Pyr PTS
   D-Fructose [extracellular space] + Phosphoenolpyruvate [cytosol] -> D-Fructose 1-phosphate [cytosol] + Pyruvate [cytosol]
   Genes: unknown gene and BC059799_RS06600 and BC059799_RS06600 and BC059799_RS08025 and BC059799_RS06600
   MetaNetX MNXR82881

78. Transport of D-Fructose via Uniport
   D-Fructose [extracellular space] <-> D-Fructose [cytosol]
   MetaNetX MNXR99663

79. Galactitol transport via PEP:Pyr PTS
   galactitol [extracellular space] + Phosphoenolpyruvate [cytosol] -> Galactitol 1-phosphate [cytosol] + Pyruvate [cytosol]
   Genes: unknown genes and BC059799_RS08025 and unknown gene
   MetaNetX MNXR2532

80. D-glucosamine transport via PEP:Pyr PTS
   D-Glucosamine [extracellular space] + Phosphoenolpyruvate [cytosol] -> D-Glucosamine 6-phosphate [cytosol] + Pyruvate [cytosol]
   Genes: unknown gene and BC059799_RS08025
   MetaNetX MNXR2545

81. gbbtn[c] ABC transport
   ATP [cytosol] + gamma-butyrobetaine [extracellular space] + H2O [cytosol] -> ADP [cytosol] + gamma-butyrobetaine [cytosol] + H+ [cytosol] + phosphate [cytosol]
   Genes: (BC059799_RS14540 or BC059799_RS23540) and (BC059799_RS14545 or BC059799_RS23535) and (BC059799_RS14540 or BC059799_RS23530)
   MetaNetX MNXR93926

82. Glycoaldehydye reversible transport
   glycolaldehyde [extracellular space] <-> glycolaldehyde [cytosol]
   MetaNetX MNXR2566

83. D-gluconate transport via proton symport, reversible
   D-gluconate [extracellular space] + H+ [extracellular space] <-> D-gluconate [cytosol] + H+ [cytosol]
   Genes: BC059799_RS20065
   MetaNetX MNXR2667

84. D-glucose transport via ABC system, EC 3.6.3.17
   ATP [cytosol] + D-glucose [extracellular space] + H2O [cytosol] -> ADP [cytosol] + D-glucose [cytosol] + H+ [cytosol] + phosphate [cytosol]
   MetaNetX MNXR93922

85. D-glucose transport via PEP:Pyr PTS
   D-glucose [extracellular space] + Phosphoenolpyruvate [cytosol] -> D-Glucose 6-phosphate [cytosol] + Pyruvate [cytosol]
   Genes: (BC059799_RS08035 and BC059799_RS08035 and BC059799_RS08035) or (BC059799_RS08035 and BC059799_RS08025 and BC059799_RS08035 and unknown gene and BC059799_RS08035) or (BC059799_RS15145 and BC059799_RS15145)
   MetaNetX MNXR93928

86. L-glutamine transport via ABC system, EC 3.6.3.21
   ATP [cytosol] + L-glutamine [extracellular space] + H2O [cytosol] -> ADP [cytosol] + L-glutamine [cytosol] + H+ [cytosol] + phosphate [cytosol]
   Genes: (BC059799_RS15130 or BC059799_RS24330) and BC059799_RS24325 and (BC059799_RS24320 or BC059799_RS24315)
   MetaNetX MNXR2704

87. L-glutamate transport via proton symport, reversible
   L-glutamate [extracellular space] + H+ [extracellular space] <-> L-glutamate [cytosol] + H+ [cytosol]
   Genes: BC059799_RS17560 or (BC059799_RS27635 or BC059799_RS21120)
   MetaNetX MNXR31615

88. Glycyl-L-asparagine transport via ABC system
   ATP [cytosol] + Glycyl-L-asparagine [extracellular space] + H2O [cytosol] -> ADP [cytosol] + Glycyl-L-asparagine [cytosol] + H+ [cytosol] + phosphate [cytosol]
   Genes: (BC059799_RS00200 or BC059799_RS20360) or (BC059799_RS20150 or BC059799_RS00210 or BC059799_RS14595 or BC059799_RS20350 or BC059799_RS14045 or BC059799_RS02195) or (BC059799_RS20355 or BC059799_RS20155 or BC059799_RS00205 or BC059799_RS24225) or (BC059799_RS25410 or BC059799_RS20810 or BC059799_RS20195 or BC059799_RS01995 or BC059799_RS24245 or BC059799_RS05845 or BC059799_RS20980 or BC059799_RS25240 or BC059799_RS20340 or BC059799_RS13320 or BC059799_RS00220 or BC059799_RS20165 or BC059799_RS20190 or BC059799_RS05850 or BC059799_RS05855)
   MetaNetX MNXR66738

89. Glycyl-L-aspartate transport via ABC system
   ATP [cytosol] + Glycyl-L-aspartate [extracellular space] + H2O [cytosol] -> ADP [cytosol] + Glycyl-L-aspartate [cytosol] + H+ [cytosol] + phosphate [cytosol]
   Genes: (BC059799_RS00200 or BC059799_RS20360) or (BC059799_RS14595 or BC059799_RS14045 or BC059799_RS20350 or BC059799_RS02195 or BC059799_RS00210 or BC059799_RS20150) or (BC059799_RS24225 or BC059799_RS00205 or BC059799_RS20355 or BC059799_RS20155) or (BC059799_RS05850 or BC059799_RS20190 or BC059799_RS20165 or BC059799_RS05855 or BC059799_RS20980 or BC059799_RS25240 or BC059799_RS05845 or BC059799_RS00220 or BC059799_RS13320 or BC059799_RS20340 or BC059799_RS20810 or BC059799_RS25410 or BC059799_RS01995 or BC059799_RS24245 or BC059799_RS20195)
   MetaNetX MNXR66732

90. Glycine betaine transport via ABC system
   ATP [cytosol] + glycine betaine [extracellular space] + H2O [cytosol] -> ADP [cytosol] + glycine betaine [cytosol] + H+ [cytosol] + phosphate [cytosol]
   Genes: ((BC059799_RS14540 or BC059799_RS23540) and (BC059799_RS23535 or BC059799_RS14545) and (BC059799_RS14540 or BC059799_RS23530)) or (BC059799_RS23535 or BC059799_RS14545)
   MetaNetX MNXR2744

91. Glycine betaine transport via proton symport, reversible
   glycine betaine [extracellular space] + H+ [extracellular space] <-> glycine betaine [cytosol] + H+ [cytosol]
   Genes: BC059799_RS21560 or BC059799_RS11610
   MetaNetX MNXR2745

92. sn-Glycerol 3-phosphate transport via ABC system, EC 3.6.3.20
   ATP [cytosol] + Glycerol 3-phosphate [extracellular space] + H2O [cytosol] -> ADP [cytosol] + Glycerol 3-phosphate [cytosol] + H+ [cytosol] + phosphate [cytosol]
   Genes: BC059799_RS21620 or BC059799_RS21635 or BC059799_RS21630 or BC059799_RS21625
   MetaNetX MNXR2750

93. glycerol-3-phosphate transport in via proton symport irreversible
   Glycerol 3-phosphate [extracellular space] + H+ [extracellular space] -> Glycerol 3-phosphate [cytosol] + H+ [cytosol]
   Genes: WP_000466375.1 or BC059799_RS24220

94. Gly-Cys ABC transporter
   ATP [cytosol] + Gly-Cys [extracellular space] + H2O [cytosol] -> ADP [cytosol] + Gly-Cys [cytosol] + H+ [cytosol] + phosphate [cytosol]
   Genes: (BC059799_RS00200 or BC059799_RS20360) or (BC059799_RS02195 or BC059799_RS14595 or BC059799_RS20350 or BC059799_RS14045 or BC059799_RS00210 or BC059799_RS20150) or (BC059799_RS00205 or BC059799_RS24225 or BC059799_RS20155 or BC059799_RS20355) or (BC059799_RS20195 or BC059799_RS01995 or BC059799_RS24245 or BC059799_RS20810 or BC059799_RS25410 or BC059799_RS20340 or BC059799_RS13320 or BC059799_RS00220 or BC059799_RS05845 or BC059799_RS25240 or BC059799_RS20980 or BC059799_RS05855 or BC059799_RS20165 or BC059799_RS05850 or BC059799_RS20190)
   MetaNetX MNXR29608

95. Glycerol Transport via Channel
   Glycerol [cytosol] <-> Glycerol [extracellular space]
   Genes: BC059799_RS01115
   MetaNetX MNXR100343